AGORA2 Klebsiella pneumoniae ATCC 25955: Bile acid metabolism
Organism: Klebsiella pneumoniae ATCC 25955
3 reactions and 5 genes.
Reactions are grouped by the subsystem they have in other AGORA2 strains.

1. Glycodeoxycholate hydrolysis by bile salt hydrolase (EC 3.5.1.24), periplasmatic
   Glycodeoxycholic Acid + H2O → deoxycholic acid + Glycine + H+  (periplasm)

2. rxn03289
   3alpha,7alpha,12alpha,24-Tetrahydroxy-5beta-cholestanoyl-CoA + NAD+ ⇌ 3alpha,7alpha,12alpha-trihydroxy-24-oxo-5beta-cholestan-26-oyl-CoA(4-) + H+ + NADH  (cytoplasm)
   Genes: K685_RS0108870 or WP_004891326.1 or WP_032428273.1 or K685_RS0115305 or K685_RS0100465

3. Taurodeoxycholate hydrolysis by bile salt hydrolase (EC 3.5.1.24), periplasmatic
   H2O + Taurodeoxycholic acid → deoxycholic acid + Taurine  (periplasm)